Cysteine and methionine metabolism in Coriobacterium glomerans
Subsystem of 33871.0 (lanl/friendlyNets), a genome-scale metabolic model of Coriobacterium glomerans. It holds 13 reactions and 10 genes.
The model file names no subsystems; reactions are grouped by the subsystem or pathway that their identifiers have in BiGG, VMH, KEGG or MetaCyc, so a group may be only a fragment of its pathway.

reaction | equation | compartment | EC | gene rule | PMID
acetyl-CoA:L-serine O-acetyltransferase | Acetyl-CoA + L-Serine => CoA + O-Acetyl-L-serine | cytosol | 2.3.1.30 | AEB06212.1 | -
O3-acetyl-L-serine:hydrogen-sulfide 2-amino-2-carboxyethyltransferase | H2S + O-Acetyl-L-serine => Acetate + L-Cysteine | cytosol | 2.5.1.47, 2.5.1.65 | AEB06737.1 | -
L-Cysteine:2-oxoglutarate aminotransferase | 2-Oxoglutarate + L-Cysteine <=> Mercaptopyruvate + L-Glutamate | cytosol | 2.6.1.1, 2.6.1.3 | AEB06660.1 or AEB07597.1 | -
3-Mercaptopyruvate:cyanide sulfurtransferase | Sulfite + Mercaptopyruvate => Pyruvate + H2S2O3 | cytosol | 2.8.1.2 | - | -
L-cysteine:2-oxoglutarate aminotransferase | 2-Oxoglutarate + L-Cysteine => D-Glutamate + Mercaptopyruvate | cytosol | 2.6.1.1 | - | -
Methylthioadenosine methylthioribohydrolase | 5-Methylthioadenosine + H2O <=> Adenine + 5-Methylthio-D-ribose | cytosol | 3.2.2.16, 3.2.2.9 | AEB07654.1 and AEB07654.1 | -
S-Adenosyl-L-homocysteine homocysteinylribohydrolase | S-Adenosyl-homocysteine + H2O <=> S-Ribosylhomocysteine + Adenine | cytosol | 3.2.2.9 | AEB07654.1 | -
ATP:S5-methyl-5-thio-D-ribose 1-phosphotransferase | ATP + 5-Methylthio-D-ribose => ADP + H+ + methylthioribose-1-phosphate | cytosol | 2.7.1.100 | AEB06677.1 | -
5-Methylthio-5-deoxy-D-ribose-1-phosphate ketol-isomerase | methylthioribose-1-phosphate <=> methylthioribulose-1-phosphate | cytosol | 5.3.1.23 | AEB06678.1 | -
S-Adenosyl-L-homocysteine hydrolase | H2O + S-Adenosyl-homocysteine => Homocysteine + Adenosine | cytosol | 3.3.1.1 | - | -
5-Methyltetrahydrofolate:L-homocysteine S-methyltransferase | Homocysteine + 5-Methyltetrahydrofolate <=> L-Methionine + Tetrahydrofolate | cytosol | 2.1.1.13 | AEB06322.1 | -
ATP:L-methionine S-adenosyltransferase | H2O + ATP + L-Methionine => S-Adenosyl-L-methionine + Phosphate + PPi + H+ | cytosol | 2.5.1.6 | AEB07188.1 | -
L-methionine:oxidized-thioredoxin S-oxidoreductase | H2O + L-Methionine + trdox <=> L-Methionine S-oxide + trdrd | cytosol | 1.8.4.13, 1.8.4.14 | AEB06506.1 | -